SRR9222458.asm1 (Gibbons-Lab/2021_microbiome_course_data): ATP-driven transport
Organism: an organism or community that the file does not name
11 reactions and 16 genes.
The model file names no subsystems; reactions are grouped by the subsystem or pathway that their identifiers have in BiGG, VMH, KEGG or MetaCyc, so a group may be only a fragment of its pathway.

1. L-arginine transport via ABC system, EC 3.6.3.21
   L-Arginine [extracellular space] + ATP [cytosol] + H2O [cytosol] -> ADP [cytosol] + L-Arginine [cytosol] + H+ [cytosol] + Phosphate [cytosol]
   Genes: k141_126_20 or k141_163_21 or k141_61_38 or k141_61_50 or k141_61_51 or (k141_61_37 and k141_61_50 and k141_61_51) or (k141_61_50 and k141_61_51 and k141_61_52)
   Rhea 29879, 29880; MetaNetX MNXR95952

2. L-asparagine transport via ABC system
   L-Asparagine [extracellular space] + ATP [cytosol] + H2O [cytosol] -> ADP [cytosol] + L-Asparagine [cytosol] + H+ [cytosol] + Phosphate [cytosol]
   Genes: k141_126_20 or k141_163_21 or k141_61_38 or k141_61_50 or k141_61_51
   MetaNetX MNXR96065

3. Glycine transport via ABC system
   ATP [cytosol] + Glycine [extracellular space] + H2O [cytosol] -> ADP [cytosol] + Glycine [cytosol] + H+ [cytosol] + Phosphate [cytosol]
   Genes: k141_126_20 or k141_163_21 or k141_61_38 or k141_61_50 or k141_61_51
   MetaNetX MNXR100367

4. L-lysine transport via ABC system, EC 3.6.3.21
   ATP [cytosol] + H2O [cytosol] + L-Lysine [extracellular space] -> ADP [cytosol] + H+ [cytosol] + L-Lysine [cytosol] + Phosphate [cytosol]
   Genes: k141_126_20 or k141_163_21 or k141_61_38 or k141_61_50 or k141_61_51
   Rhea 29887, 29888; MetaNetX MNXR101265

5. NAabc
   ATP [cytosol] + H2O [cytosol] + Sodium [extracellular space] -> ADP [cytosol] + H+ [cytosol] + Sodium [cytosol] + Phosphate [cytosol]
   Genes: k141_146_54 or k141_163_66

6. PHEabc
   ATP [cytosol] + H2O [cytosol] + L-Phenylalanine [extracellular space] -> ADP [cytosol] + H+ [cytosol] + L-Phenylalanine [cytosol] + Phosphate [cytosol]
   Genes: k141_126_20 or k141_163_21 or k141_61_38 or k141_61_50 or k141_61_51

7. Raffinose transport via ABC system (import)
   ATP [cytosol] + H2O [cytosol] + Raffinose [extracellular space] -> ADP [cytosol] + H+ [cytosol] + Phosphate [cytosol] + Raffinose [cytosol]
   Genes: k141_54_112 and k141_54_113
   MetaNetX MNXR103417

8. L-serine transport via ABC system
   ATP [cytosol] + H2O [cytosol] + L-Serine [extracellular space] -> ADP [cytosol] + H+ [cytosol] + Phosphate [cytosol] + L-Serine [cytosol]
   Genes: k141_126_20 or k141_163_21 or k141_61_38 or k141_61_50 or k141_61_51
   MetaNetX MNXR104351

9. L-threonine transport via ABC system
   ATP [cytosol] + H2O [cytosol] + L-Threonine [extracellular space] -> ADP [cytosol] + H+ [cytosol] + Phosphate [cytosol] + L-Threonine [cytosol]
   Genes: k141_126_20 or k141_163_21 or k141_61_38 or k141_61_50 or k141_61_51 or (k141_136_48 and k141_136_49 and k141_136_50 and k141_136_51 and k141_136_52)
   MetaNetX MNXR104849

10. TRPabc
   ATP [cytosol] + H2O [cytosol] + L-Tryptophan [extracellular space] -> ADP [cytosol] + H+ [cytosol] + Phosphate [cytosol] + L-Tryptophan [cytosol]
   Genes: k141_126_20 or k141_163_21 or k141_61_38 or k141_61_50 or k141_61_51

11. TYRabc
   ATP [cytosol] + H2O [cytosol] + L-Tyrosine [extracellular space] -> ADP [cytosol] + H+ [cytosol] + Phosphate [cytosol] + L-Tyrosine [cytosol]
   Genes: k141_126_20 or k141_163_21 or k141_61_38 or k141_61_50 or k141_61_51

Genes: k141_126_20, k141_163_21, k141_61_38, k141_61_50, k141_61_51, k141_61_37, k141_61_52, k141_146_54, k141_163_66, k141_54_112, k141_54_113, k141_136_48, k141_136_49, k141_136_50, k141_136_51, k141_136_52